KBase model GCF_001610975.1: Transport, Inner Membrane
Organism: Sphingopyxis terrae subsp. terrae NBRC 15098
25 reactions and 12 genes.
The model file names no subsystems; reactions are grouped by the subsystem or pathway that their identifiers have in BiGG, VMH, KEGG or MetaCyc, so a group may be only a fragment of its pathway.

reaction | equation | compartment | EC | gene rule | PMID
Cob(1)alamin transport via ABC system | H2O [cytosol] + ATP [cytosol] + Cbl [extracellular space] -> ADP [cytosol] + Phosphate [cytosol] + H+ [cytosol] + Cbl [cytosol] | several | 3.6.3.33 | AOA14_RS13600 and AOA14_RS13610 | -
D-glucosamine transport via PEP:Pyr PTS | Phosphoenolpyruvate [cytosol] + GLUM [extracellular space] <-> Pyruvate [cytosol] + D-Glucosamine phosphate [cytosol] | several | - | AOA14_RS01400 | -
D-fructose transport via PEP:Pyr PTS | Phosphoenolpyruvate [cytosol] + D-Fructose [extracellular space] <-> Pyruvate [cytosol] + D-fructose-1-phosphate [cytosol] | several | - | AOA14_RS01400 | -
mannitol transport via PEP:Pyr PTS | Phosphoenolpyruvate [cytosol] + D-Mannitol [extracellular space] <-> Pyruvate [cytosol] + D-mannitol-1-phosphate [cytosol] | several | - | AOA14_RS01400 | -
maltose transport via PEP:Pyr PTS | Phosphoenolpyruvate [cytosol] + Maltose [extracellular space] <-> Pyruvate [cytosol] + maltose-6-phosphate [cytosol] | several | - | AOA14_RS01400 | -
sucrose transport via PEP:Pyr PTS | Phosphoenolpyruvate [cytosol] + Sucrose [extracellular space] <-> Pyruvate [cytosol] + 6-Phosphosucrose [cytosol] | several | - | AOA14_RS01400 | -
Galactitol transport via PEP:Pyr PTS | Phosphoenolpyruvate [cytosol] + Dulcose [extracellular space] <-> Pyruvate [cytosol] + Galactitol 1-phosphate [cytosol] | several | - | AOA14_RS01400 | -
N-Acetyl-D-glucosamine transport via PEP:Pyr PTS | Phosphoenolpyruvate [cytosol] + N-Acetyl-D-glucosamine [extracellular space] <-> Pyruvate [cytosol] + N-Acetyl-D-glucosamine 6-phosphate [cytosol] | several | - | AOA14_RS01400 | -
arbutin transport via PEP:Pyr PTS | Phosphoenolpyruvate [cytosol] + Ursin [extracellular space] <-> Pyruvate [cytosol] + Arbutin-6P [cytosol] | several | - | AOA14_RS01400 | -
D-sorbitol transport via PEP:Pyr PTS | Phosphoenolpyruvate [cytosol] + Sorbitol [extracellular space] <-> Pyruvate [cytosol] + Sorbitol 6-phosphate [cytosol] | several | - | AOA14_RS01400 | -
D-mannose transport via PEP:Pyr PTS | Phosphoenolpyruvate [cytosol] + D-Mannose [extracellular space] <-> Pyruvate [cytosol] + D-mannose-6-phosphate [cytosol] | several | - | AOA14_RS01400 | -
D-glucose transport via PEP:Pyr PTS | D-Glucose [extracellular space] + Phosphoenolpyruvate [cytosol] <-> Pyruvate [cytosol] + D-glucose-6-phosphate [cytosol] | several | - | AOA14_RS01400 | -
trehalose transport via PEP:Pyr PTS | Phosphoenolpyruvate [cytosol] + TRHL [extracellular space] <-> Pyruvate [cytosol] + Trehalose 6-phosphate [cytosol] | several | - | AOA14_RS01400 | -
Na+/glutamate symport | L-Glutamate [extracellular space] + Na+ [extracellular space] <-> L-Glutamate [cytosol] + Na+ [cytosol] | several | - | AOA14_RS12355 | -
arginine/ornithine antiporter | L-Arginine [extracellular space] + Ornithine [cytosol] <-> L-Arginine [cytosol] + Ornithine [extracellular space] | several | - | AOA14_RS11725 | -
succinate transport via proton symport (2 H) | Succinate [extracellular space] + 2 H+ [extracellular space] <-> Succinate [cytosol] + 2 H+ [cytosol] | several | - | AOA14_RS01695 | -
spermidine transport via ABC system | H2O [cytosol] + ATP [cytosol] + Spermidine [extracellular space] -> ADP [cytosol] + Phosphate [cytosol] + H+ [cytosol] + Spermidine [cytosol] | several | 3.6.3.31 | AOA14_RS13850 and AOA14_RS13845 and AOA14_RS13855 | -
putrescine transport via ABC system | H2O [cytosol] + ATP [cytosol] + Putrescine [extracellular space] -> ADP [cytosol] + Phosphate [cytosol] + H+ [cytosol] + Putrescine [cytosol] | several | 3.6.3.31 | AOA14_RS13845 and AOA14_RS13850 and AOA14_RS13855 | -
D-glucuronate transport via proton symport, reversible | H+ [extracellular space] + Glucuronate [extracellular space] <-> H+ [cytosol] + Glucuronate [cytosol] | several | 2.A.1.14.- | AOA14_RS10830 | -
D-galacturonate transport via proton symport, reversible | H+ [extracellular space] + D-Galacturonate [extracellular space] <-> H+ [cytosol] + D-Galacturonate [cytosol] | several | 2.A.1.14.- | AOA14_RS10830 | -
D-galactose transport in via proton symport | H+ [extracellular space] + Galactose [extracellular space] <-> H+ [cytosol] + Galactose [cytosol] | several | - | AOA14_RS04275 | -
Fumarate transport via proton symport (2 H) | 2 H+ [extracellular space] + Fumarate [extracellular space] <-> 2 H+ [cytosol] + Fumarate [cytosol] | several | - | AOA14_RS01695 | -
Malate transport via proton symport (2 H) | 2 H+ [extracellular space] + L-Malate [extracellular space] <-> 2 H+ [cytosol] + L-Malate [cytosol] | several | - | AOA14_RS01695 | -
manganese transport in via proton symport | Mn2+ [extracellular space] + H+ [extracellular space] -> Mn2+ [cytosol] + H+ [cytosol] | several | 2.A.55.-.- | AOA14_RS07320 | -
Aspartate transport via proton symport (2 H) | L-Aspartate [extracellular space] + 2 H+ [extracellular space] <-> L-Aspartate [cytosol] + 2 H+ [cytosol] | several | - | AOA14_RS01695 | -

Genes: AOA14_RS13600, AOA14_RS13610, AOA14_RS01400, AOA14_RS12355, AOA14_RS11725, AOA14_RS01695, AOA14_RS13850, AOA14_RS13845, AOA14_RS13855, AOA14_RS10830, AOA14_RS04275, AOA14_RS07320